Cardiolipin Biosynthesis CL(a-13:0/i-13:0/i-21:0/i-13:0) (SMP0045852, PW046758)

Organism: Homo sapiens
Category: Disease

Summary
Cardiolipin (CL) is an important component of the inner mitochondrial membrane where it constitutes about 20% of the total lipid composition. It is essential for the optimal function of numerous enzymes that are involved in mitochondrial energy metabolism. (Wikipedia) Cardiolipin biosynthesis occurs mainly in the mitochondria, but there also exists an alternative synthesis route for CDP-diacylglycerol that takes place in the endoplasmic reticulum. This second route may supplement this pathway. All membrane-localized enzymes are coloured dark green in the image. First, dihydroxyacetone phosphate (or glycerone phosphate) from glycolysis is used by the cytosolic enzyme glycerol-3-phosphate dehydrogenase [NAD(+)] to synthesize sn-glycerol 3-phosphate. Second, the mitochondrial outer membrane enzyme glycerol-3-phosphate acyltransferase esterifies an acyl-group to the sn-1 position of sn-glycerol 3-phosphate to form 1-acyl-sn-glycerol 3-phosphate (lysophosphatidic acid or LPA). Third, the enzyme 1-acyl-sn-glycerol-3-phosphate acyltransferase converts LPA into phosphatidic acid (PA or 1,2-diacyl-sn-glycerol 3-phosphate) by esterifying an acyl-group to the sn-2 position of the glycerol backbone. PA is then transferred to the inner mitochondrial membrane to continue cardiolipin synthesis. Fourth, magnesium-dependent phosphatidate cytidylyltransferase catalyzes the conversion of PA into CDP-diacylglycerol. Fifth, CDP-diacylglycerol--glycerol-3-phosphate 3-phosphatidyltransferase synthesizes phosphatidylglycerophosphate (PGP). Sixth, phosphatidylglycerophosphatase and protein-tyrosine phosphatase dephosphorylates PGP to form phosphatidylglycerol (PG). Last, cardiolipin synthase catalyzes the synthesis of cardiolipin by transferring a phosphatidyl group from a second CDP-diacylglycerol to PG. It requires a divalent metal cation cofactor. Newly synthesized cardiolipins undergo remodeling, a process carried out by the enzyme tafazzin. A mutated tafazzin gene disrupts this post-synthetic remodeling and causes Barth syndrome (BTHS), an X-linked human disease (PMID: 16973164). BTHS patients seem to lack acyl specificity and consequently, many potential cardiolipin species can exist (PMID: 16226238).

Reactions
1. NADH + Dihydroxyacetone phosphate + Hydrogen Ion => NAD + Glycerol 3-phosphate; enzyme: Glycerol-3-phosphate dehydrogenase [NAD(+)], cytoplasmic (GPD1)
2. Anteisotridecanoyl-CoA + Glycerol 3-phosphate => Coenzyme A + LPA(a-13:0/0:0); enzyme: Glycerol-3-phosphate acyltransferase 1, mitochondrial (GPAM)
3. LPA(a-13:0/0:0) + Isotridecanoyl-CoA => Coenzyme A + PA(a-13:0/i-13:0); enzyme: 1-acyl-sn-glycerol-3-phosphate acyltransferase epsilon (AGPAT5)
4. Cytidine triphosphate + PA(a-13:0/i-13:0) => CDP-DG(a-13:0/i-13:0) + Pyrophosphate; enzyme: Phosphatidate cytidylyltransferase 2 (CDS2); EC 2.7.7.41
5. CDP-DG(a-13:0/i-13:0) + Glycerol 3-phosphate => Cytidine monophosphate + PGP(a-13:0/i-13:0); enzyme: CDP-diacylglycerol--glycerol-3-phosphate 3-phosphatidyltransferase, mitochondrial (PGS1); EC 2.7.8.5
6. PGP(a-13:0/i-13:0) + Water => PG(a-13:0/i-13:0) + Phosphate; enzyme: Phosphatidylglycerophosphatase and protein-tyrosine phosphatase 1 (PTPMT1)
7. CDP-DG(i-21:0/i-13:0) + PG(a-13:0/i-13:0) => Cytidine monophosphate + CL(a-13:0/i-13:0/i-21:0/i-13:0); enzyme: Cardiolipin synthase (CRLS1)

Linked pathways
Glycolysis via Dihydroxyacetone phosphate

Proteins
Phosphatidate cytidylyltransferase 2 (CDS2, O95674); Cardiolipin synthase (CRLS1, Q9UJA2); CDP-diacylglycerol--glycerol-3-phosphate 3-phosphatidyltransferase, mitochondrial (PGS1, Q32NB8); Glycerol-3-phosphate acyltransferase 1, mitochondrial (GPAM, Q9HCL2); Glycerol-3-phosphate dehydrogenase [NAD(+)], cytoplasmic (GPD1, P21695); Phosphatidylglycerophosphatase and protein-tyrosine phosphatase 1 (PTPMT1, Q8WUK0); 1-acyl-sn-glycerol-3-phosphate acyltransferase epsilon (AGPAT5, Q9NUQ2)

Metabolites
Anteisotridecanoyl-CoA; CDP-DG(a-13:0/i-13:0); CDP-DG(i-21:0/i-13:0); CL(a-13:0/i-13:0/i-21:0/i-13:0); Coenzyme A; Cytidine monophosphate; Cytidine triphosphate; Dihydroxyacetone phosphate; Glycerol 3-phosphate; Hydrogen Ion; Isotridecanoyl-CoA; LPA(a-13:0/0:0); NAD; NADH; PA(a-13:0/i-13:0); PG(a-13:0/i-13:0); PGP(a-13:0/i-13:0); Phosphate; Pyrophosphate; Water

References
PMID 16678169, PMID 21173190, PMID 22409430, PMID 18238778, PMID 16460752, PMID 24549054, PMID 7772607, PMID 14702039, PMID 17974005